One subsystem of Gut microbiome atlas model msp_1444, a genome-scale metabolic model of Ruminococcaceae bacterium D5 (metagenomic species pangenome msp_1444): 9 reactions.
The model file names no subsystems; reactions are grouped by the subsystem or pathway that their identifiers have in BiGG, VMH, KEGG or MetaCyc, so a group may be only a fragment of its pathway.

- NAD + CoA + Acetaldehyde => NADH + Acetyl-CoA + H+ in the cytosol. acetaldehyde:NAD+ oxidoreductase (CoA-acetylating) (EC 1.2.1.10), no gene assigned.
- 2-Oxoglutarate + L-Phenylalanine <=> L-Glutamate + Phenylpyruvate in the cytosol. L-Phenylalanine:2-oxoglutarate aminotransferase (EC 2.6.1.1, 2.6.1.1, 2.6.1.9, 2.6.1.5, 2.6.1.57, 2.6.1.58, 2.6.1.9), no gene assigned.
- H2O + Hippurate <=> Glycine + Benzoate in the cytosol. N-Benzoylglycine amidohydrolase (EC 3.5.1.32), no gene assigned.
- NADH + H+ + (E)-Cinnamate => NAD + Phenylpropanoate in the cytosol. Phenylpropanoate:NAD+ delta2-oxidoreductase (EC 1.3.1.31), no gene assigned.
- NADH + O2 + H+ + Phenylpropanoate => NAD + cis-3-(3-carboxyethyl)-3,5-cyclohexadiene-1,2-diol in the cytosol. 3-phenylpropanoate,NADH:oxygen oxidoreductase (2,3-hydroxylating) (EC 1.14.12.19, 1.14.12.-), no gene assigned.
- H2O + H+ + 2-Phenylacetamide <=> NH3 + PACT in the cytosol. 2-phenylacetamide amidohydrolase (EC 3.5.1.4), no gene assigned.
- ATP + CoA + PACT => PPi + AMP + Phenylacetyl-CoA in the cytosol. Phenylacetate:CoA ligase (EC 6.2.1.30), no gene assigned.
- NADH + O2 + H+ + (E)-Cinnamate => NAD + cis-3-(3-Carboxyethenyl)-3,5-cyclohexadiene-1,2-diol in the cytosol. trans-Cinnamate,NADH:oxygen oxidoreductase (2,3-hydroxylating) (EC 1.14.12.19, 1.14.12.-), no gene assigned.
- NADH + H+ + 3-Oxoadipyl-CoA => NAD + (3S)-3-Hydroxyadipyl-CoA in the cytosol. (S)-3-hydroxyacyl-CoA:NAD+ oxidoreductase (EC 1.1.1.35), no gene assigned.

Subsystem: Phenylalanine metabolism